Vitamin B6 metabolism in Cutibacterium acnes HL067PA1
Subsystem of AGORA2 Cutibacterium acnes HL067PA1, a genome-scale metabolic model of Cutibacterium acnes HL067PA1, version 2.01. It holds 10 reactions and 12 genes.

reaction | equation | compartment | EC | gene rule | PMID
Erythrose 4-phosphate dehydrogenase | D-Erythrose 4-phosphate + H2O + NAD+ <=> 4-Phospho-D-erythronate + 2 H+ + NADH | cytosol | 1.2.1.72 | 765110.3.527.peg | -
Erythronate 4-phosphate (4per) dehydrogenase | 4-Phospho-D-erythronate + NAD+ <=> H+ + NADH + 2-Oxo-3-hydroxy-4-phosphobutanoate | cytosol | 1.1.1.290 | 765110.3.989_4.peg | -
O-Phospho-4-hydroxy-L-threonine:2-oxoglutarate aminotransferase | L-glutamate + 2-Oxo-3-hydroxy-4-phosphobutanoate <=> 2-Oxoglutarate + O-Phospho-4-hydroxy-L-threonine | cytosol | 2.6.1.52 | 765110.3.1223.peg | -
4-Hydroxy-L-threonine synthase | H2O + O-Phospho-4-hydroxy-L-threonine => 4-Hydroxy-L-threonine + phosphate | cytosol | 4.2.3.1 | HMPREF9608_RS06885 or WP_002517967.1 | -
Pyridoxine biosynthesis glutamine amidotransferase | Glyceraldehyde 3-phosphate + L-glutamine + D-ribulose 5-phosphate(2-) => L-glutamate + 3 H2O + H+ + phosphate + Pyridoxal 5-phosphate | cytosol | 2.4.2.- | HMPREF9608_RS08315 or HMPREF9608_RS08320 | -
Pyridoxamine Kinase | ATP + Pyridoxamine => ADP + H+ + Pyridoxamine 5-phosphate | cytosol | 2.7.1.35 | (HMPREF9608_RS07025 or WP_002524933.1) or (WP_002517688.1 or HMPREF9608_RS06890) | -
Pyridoxamine 5-Phosphate Oxidase | H2O + O2 + Pyridoxamine 5-phosphate => Hydrogen peroxide + Ammonium + Pyridoxal 5-phosphate | cytosol | 1.4.3.5 | WP_002514275.1 | -
Pyridoxal Kinase | ATP + Pyridoxal => ADP + H+ + Pyridoxal 5-phosphate | cytosol | 2.7.1.35 | (WP_002524933.1 or HMPREF9608_RS07025) or (WP_002517688.1 or HMPREF9608_RS06890) | -
Pyridoxine Kinase | ATP + Pyridoxine => ADP + H+ + Pyridoxine 5-phosphate | cytosol | 2.7.1.35 | (HMPREF9608_RS07025 or WP_002524933.1) or (WP_002517688.1 or HMPREF9608_RS06890) | -
pyridoxine 5-phosphate oxidase (anaerboic | NAD+ + Pyridoxine 5-phosphate => H+ + NADH + Pyridoxal 5-phosphate | cytosol | 1.4.3.5 | - | -

Genes: HMPREF9608_RS06885, WP_002517967.1, 765110.3.527.peg, 765110.3.1223.peg, 765110.3.989_4.peg, HMPREF9608_RS08315, HMPREF9608_RS08320, WP_002514275.1, HMPREF9608_RS07025, WP_002524933.1, WP_002517688.1, HMPREF9608_RS06890